# Nucleotide metabolism - Paraburkholderia kirstenboschensis
KEGG pathway pkf01232
Organism: Paraburkholderia kirstenboschensis (Prokaryotes > Bacteria > Betaproteobacteria > Paraburkholderia)
Derived from the reference map by orthology, which does not show that the pathway is active here.
Class: Pathway map

## Deoxyribonucleotide biosynthesis, ADP/GDP/CDP/UDP => dATP/dGTP/dCTP/dUTP (module M00053, complete in this genome)
1) ADP => dADP. dADP + Thioredoxin disulfide + H2O <=> Thioredoxin + ADP (R02017, EC 1.17.4.1). Catalysed by ribonucleoside-diphosphate reductase alpha chain: RW095_09000, RW095_32790; ribonucleoside-diphosphate reductase beta chain: RW095_32785.
2) dADP <=> dATP. ATP + dADP <=> ADP + dATP (R01137, EC 2.7.4.6). Catalysed by nucleoside-diphosphate kinase: ndk (RW095_25440).
3) New starting compound: GDP => dGDP. dGDP + Thioredoxin disulfide + H2O <=> GDP + Thioredoxin (R02019, EC 1.17.4.1). Catalysed by ribonucleoside-diphosphate reductase alpha chain: RW095_09000, RW095_32790; ribonucleoside-diphosphate reductase beta chain: RW095_32785.
4) dGDP <=> dGTP. ATP + dGDP <=> ADP + dGTP (R01857, EC 2.7.4.6). Catalysed by nucleoside-diphosphate kinase: ndk.
5) New starting compound: CDP => dCDP. dCDP + Thioredoxin disulfide + H2O <=> Thioredoxin + CDP (R02024, EC 1.17.4.1). Catalysed by ribonucleoside-diphosphate reductase alpha chain: RW095_09000, RW095_32790; ribonucleoside-diphosphate reductase beta chain: RW095_32785.
6) dCDP <=> dCTP. ATP + dCDP <=> ADP + dCTP (R02326, EC 2.7.4.6). Catalysed by nucleoside-diphosphate kinase: ndk.
7) New starting compound: UDP <=> dUDP. dUDP + Thioredoxin disulfide + H2O <=> Thioredoxin + UDP (R02018, EC 1.17.4.1). Catalysed by ribonucleoside-diphosphate reductase alpha chain: RW095_09000, RW095_32790; ribonucleoside-diphosphate reductase beta chain: RW095_32785.
8) dUDP <=> dUTP. ATP + dUDP <=> ADP + dUTP (R02331, EC 2.7.4.6). Catalysed by nucleoside-diphosphate kinase: ndk.

## Pyrimidine deoxyribonucleotide biosynthesis, UDP => dTTP (module M00938, complete in this genome)
1) UDP <=> dUDP. Reaction R02018 (RW095_09000, RW095_32790, RW095_32785), as in step 7 of module M00053.
2) dUDP <=> dUTP. Reaction R02331 (ndk), as in step 8 of module M00053.
3) dUTP => dUMP. dUTP + H2O <=> dUMP + Diphosphate (R02100, EC 3.6.1.23). Catalysed by dUTP diphosphatase: dut (RW095_31375).
4) dUMP => dTMP. dUMP + 5,10-Methylenetetrahydrofolate <=> Dihydrofolate + dTMP (R02101, EC 2.1.1.45). Catalysed by thymidylate synthase: RW095_23565.
5) dTMP => dTDP. ATP + dTMP <=> ADP + dTDP (R02094, EC 2.7.4.9). Catalysed by dTMP kinase: tmk (RW095_27815).
6) dTDP <=> dTTP. ATP + dTDP <=> ADP + dTTP (R02093, EC 2.7.4.6). Catalysed by nucleoside-diphosphate kinase: ndk.

## Guanine ribonucleotide biosynthesis, IMP => GDP,GTP (module M00050, complete in this genome)
1) IMP => Xanthosine 5'-phosphate. IMP + NAD+ + H2O <=> Xanthosine 5'-phosphate + NADH + H+ (R01130, EC 1.1.1.205). Catalysed by IMP dehydrogenase: guaB (RW095_26045).
2) Xanthosine 5'-phosphate => GMP. ATP + Xanthosine 5'-phosphate + Ammonia <=> AMP + Diphosphate + GMP (R01230, EC 6.3.5.2). Catalysed by GMP synthase (glutamine-hydrolysing): guaA (RW095_26055), RW095_34950. Alternatively: ATP + Xanthosine 5'-phosphate + L-Glutamine + H2O <=> AMP + Diphosphate + GMP + L-Glutamate (R01231, EC 6.3.5.2). Catalysed by GMP synthase (glutamine-hydrolysing): guaA, RW095_34950.
3) GMP <=> GDP. ATP + GMP <=> ADP + GDP (R00332, EC 2.7.4.8). Catalysed by guanylate kinase: gmk (RW095_22945).
4) GDP <=> GTP. ATP + GDP <=> ADP + GTP (R00330, EC 2.7.4.6). Catalysed by nucleoside-diphosphate kinase: ndk.

## Pyrimidine ribonucleotide biosynthesis, UMP => UDP/UTP,CDP/CTP (module M00052, complete in this genome)
1) UMP <=> UDP. ATP + UMP <=> ADP + UDP (R00158, EC 2.7.4.22). Catalysed by uridylate kinase: pyrH (RW095_25935).
2) UDP <=> UTP. ATP + UDP <=> ADP + UTP (R00156, EC 2.7.4.6). Catalysed by nucleoside-diphosphate kinase: ndk.
3) UTP => CTP. ATP + UTP + Ammonia <=> ADP + Orthophosphate + CTP (R00571, EC 6.3.4.2). Catalysed by CTP synthase: RW095_25350. Alternatively: ATP + UTP + L-Glutamine + H2O <=> ADP + Orthophosphate + CTP + L-Glutamate (R00573, EC 6.3.4.2). Catalysed by CTP synthase: RW095_25350.
4) CTP <=> CDP. ATP + CDP <=> ADP + CTP (R00570, EC 2.7.4.6). Catalysed by nucleoside-diphosphate kinase: ndk.

## Adenine ribonucleotide degradation, AMP => Urate (module M00958, complete in this genome)
1) AMP => IMP. Reaction R00181. No gene is listed for this step.
2) IMP => Inosine. IMP + H2O <=> Inosine + Orthophosphate (R01126, EC 3.1.3.5). Catalysed by 5'-nucleotidase: RW095_37150; 5'/3'-nucleotidase: surE (RW095_27370).
3) From the substrate of step 1: AMP => Adenosine. AMP + H2O <=> Adenosine + Orthophosphate (R00183, EC 3.1.3.5). Catalysed by 5'-nucleotidase: RW095_37150; 5'/3'-nucleotidase: surE.
4) Adenosine => Inosine. Adenosine + H2O <=> Inosine + Ammonia (R01560, EC 3.5.4.4). Catalysed by purine-nucleoside/S-methyl-5'-thioadenosine phosphorylase / adenosine deaminase: pgeF (RW095_27410).
5) Inosine <=> Hypoxanthine. Inosine + Orthophosphate <=> Hypoxanthine + alpha-D-Ribose 1-phosphate (R01863, EC 2.4.2.1). Catalysed by purine-nucleoside/S-methyl-5'-thioadenosine phosphorylase / adenosine deaminase: pgeF; purine/pyrimidine-nucleoside phosphorylase: RW095_16485.
6) Hypoxanthine => Xanthine. Hypoxanthine + NAD+ + H2O <=> Xanthine + NADH + H+ (R01768, EC 1.17.1.4). Catalysed by xanthine dehydrogenase YagR molybdenum-binding subunit: RW095_00735, RW095_04395, RW095_11970, RW095_21315; xanthine dehydrogenase YagS FAD-binding subunit: RW095_00730, RW095_04400, RW095_11965, RW095_21310; xanthine dehydrogenase small subunit: xdhA (RW095_23170), xdhA (RW095_37890); xanthine dehydrogenase large subunit: xdhB (RW095_23165), xdhB (RW095_37895); xanthine dehydrogenase YagT iron-sulfur-binding subunit: RW095_00725, RW095_04405, RW095_11960, RW095_21305.
7) Xanthine => Urate. Xanthine + NAD+ + H2O <=> Urate + NADH + H+ (R02103, EC 1.17.1.4). Catalysed by xanthine dehydrogenase YagR molybdenum-binding subunit: RW095_00735, RW095_04395, RW095_11970, RW095_21315; xanthine dehydrogenase YagS FAD-binding subunit: RW095_00730, RW095_04400, RW095_11965, RW095_21310; xanthine dehydrogenase small subunit: xdhA; xanthine dehydrogenase large subunit: xdhB; xanthine dehydrogenase YagT iron-sulfur-binding subunit: RW095_00725, RW095_04405, RW095_11960, RW095_21305.

## Adenine ribonucleotide biosynthesis, IMP => ADP,ATP (module M00049, complete in this genome)
1) IMP => N6-(1,2-Dicarboxyethyl)-AMP. GTP + IMP + L-Aspartate <=> GDP + Orthophosphate + N6-(1,2-Dicarboxyethyl)-AMP (R01135, EC 6.3.4.4). Catalysed by adenylosuccinate synthase: RW095_25510.
2) N6-(1,2-Dicarboxyethyl)-AMP => AMP. N6-(1,2-Dicarboxyethyl)-AMP <=> Fumarate + AMP (R01083, EC 4.3.2.2). Catalysed by adenylosuccinate lyase: purB (RW095_32475).
3) AMP <=> ADP. ATP + AMP <=> 2 ADP (R00127, EC 2.7.4.3). Catalysed by adenylate kinase: adk (RW095_31580).
4) ADP <=> ATP. ATP + NDP <=> ADP + Nucleoside triphosphate (R00331, EC 2.7.4.6). Catalysed by nucleoside-diphosphate kinase: ndk.

## Guanine ribonucleotide degradation, GMP => Urate (module M00959, complete in this genome)
1) GMP => Guanosine. GMP + H2O <=> Guanosine + Orthophosphate (R01227, EC 3.1.3.5). Catalysed by 5'-nucleotidase: RW095_37150; 5'/3'-nucleotidase: surE.
2) Guanosine <=> Guanine. Guanosine + Orthophosphate <=> Guanine + alpha-D-Ribose 1-phosphate (R02147, EC 2.4.2.1). Catalysed by purine-nucleoside/S-methyl-5'-thioadenosine phosphorylase / adenosine deaminase: pgeF; purine/pyrimidine-nucleoside phosphorylase: RW095_16485.
3) Guanine => Xanthine. Guanine + H2O <=> Xanthine + Ammonia (R01676, EC 3.5.4.3). Catalysed by guanine deaminase: guaD (RW095_23150).
4) Xanthine => Urate. Reaction R02103 (RW095_00735, RW095_04395, RW095_11970, RW095_21315, RW095_00730, RW095_04400, RW095_11965, RW095_21310, xdhA, xdhB, RW095_00725, RW095_04405, RW095_11960, RW095_21305), as in step 7 of module M00958.

## Further reactions
- AMP => Adenine. AMP + H2O <=> Adenine + D-Ribose 5-phosphate (R00182, EC 3.2.2.4). Catalysed by AMP nucleosidase: RW095_16350.
- Adenine <=> AMP. AMP + Diphosphate <=> Adenine + 5-Phospho-alpha-D-ribose 1-diphosphate (R00190, EC 2.4.2.7). Catalysed by adenine phosphoribosyltransferase: RW095_36975.
- Adenine => Hypoxanthine. Adenine + H2O <=> Hypoxanthine + Ammonia (R01244, EC 3.5.4.2). Catalysed by adenine deaminase: RW095_23155.
- Hypoxanthine => IMP. IMP + Diphosphate <=> Hypoxanthine + 5-Phospho-alpha-D-ribose 1-diphosphate (R01132, EC 2.4.2.8). Catalysed by hypoxanthine phosphoribosyltransferase: RW095_32815.
- dGTP => Deoxyguanosine. dGTP + H2O <=> Deoxyguanosine + Triphosphate (R01856, EC 3.1.5.1). Catalysed by dGTPase: RW095_33610.
- dGMP => Deoxyguanosine. dGMP + H2O <=> Deoxyguanosine + Orthophosphate (R01968, EC 3.1.3.5). Catalysed by 5'-nucleotidase: RW095_37150; 5'/3'-nucleotidase: surE.
- Guanine => GMP. GMP + Diphosphate <=> Guanine + 5-Phospho-alpha-D-ribose 1-diphosphate (R01229, EC 2.4.2.8). Catalysed by hypoxanthine phosphoribosyltransferase: RW095_32815.
- dGMP <=> dGDP. ATP + dGMP <=> ADP + dGDP (R02090, EC 2.7.4.8). Catalysed by guanylate kinase: gmk.
- Cytosine => Uracil. Cytosine + H2O <=> Uracil + Ammonia (R00974, EC 3.5.4.1). Catalysed by cytosine/creatinine deaminase: RW095_25170.
- Uracil => UMP. UMP + Diphosphate <=> Uracil + 5-Phospho-alpha-D-ribose 1-diphosphate (R00966, EC 2.4.2.9). Catalysed by uracil phosphoribosyltransferase: upp (RW095_40660); pyrimidine operon attenuation protein / uracil phosphoribosyltransferase: pyrR (RW095_38745).
- UMP => Uridine. UMP + H2O <=> Uridine + Orthophosphate (R00963, EC 3.1.3.5). Catalysed by 5'-nucleotidase: RW095_37150; 5'/3'-nucleotidase: surE.
- Uridine <=> Uracil. Uridine + Orthophosphate <=> Uracil + alpha-D-Ribose 1-phosphate (R01876, EC 2.4.2.2). Catalysed by purine/pyrimidine-nucleoside phosphorylase: RW095_16485.
- CMP => Cytidine. CMP + H2O <=> Cytidine + Orthophosphate (R00511, EC 3.1.3.5). Catalysed by 5'-nucleotidase: RW095_37150; 5'/3'-nucleotidase: surE.
- CMP <=> CDP. ATP + CMP <=> ADP + CDP (R00512, EC 2.7.4.25). Catalysed by CMP/dCMP kinase: cmk (RW095_23365).
- Cytidine => Uridine. Cytidine + H2O <=> Uridine + Ammonia (R01878, EC 3.5.4.5). Catalysed by cytidine deaminase: RW095_11540.
- Cytidine <=> Cytosine. Cytidine + Orthophosphate <=> Cytosine + alpha-D-Ribose 1-phosphate (R02296, EC 2.4.2.2). Catalysed by purine/pyrimidine-nucleoside phosphorylase: RW095_16485.
- dUMP => dUDP. ATP + dUMP <=> ADP + dUDP (R02098, EC 2.7.4.9). Catalysed by dTMP kinase: tmk.
- dUMP => Deoxyuridine. dUMP + H2O <=> Deoxyuridine + Orthophosphate (R02102, EC 3.1.3.5). Catalysed by 5'-nucleotidase: RW095_37150; 5'/3'-nucleotidase: surE.
- dCMP => Deoxycytidine. dCMP + H2O <=> Deoxycytidine + Orthophosphate (R01664, EC 3.1.3.5). Catalysed by 5'-nucleotidase: RW095_37150; 5'/3'-nucleotidase: surE.
- dCMP <=> dCDP. ATP + dCMP <=> ADP + dCDP (R01665, EC 2.7.4.25). Catalysed by CMP/dCMP kinase: cmk.
- Deoxycytidine => Deoxyuridine. Deoxycytidine + H2O <=> Deoxyuridine + Ammonia (R02485, EC 3.5.4.5). Catalysed by cytidine deaminase: RW095_11540.
- dCTP => dUTP. dCTP + H2O <=> dUTP + Ammonia (R02325, EC 3.5.4.13). Catalysed by dCTP deaminase: dcd (RW095_39545).
- dTMP => Thymidine. dTMP + H2O <=> Thymidine + Orthophosphate (R01569, EC 3.1.3.5). Catalysed by 5'-nucleotidase: RW095_37150; 5'/3'-nucleotidase: surE.
- Thymidine <=> Thymine. Thymidine + Orthophosphate <=> Thymine + 2-Deoxy-D-ribose 1-phosphate (R01570, EC 2.4.2.2). Catalysed by purine/pyrimidine-nucleoside phosphorylase: RW095_16485.
- dTTP => dTMP. dTTP + H2O <=> dTMP + Diphosphate (R11323, EC 3.6.1.-). Catalysed by nucleoside triphosphate pyrophosphatase: RW095_40625.
- Adenosine <=> AMP. ATP + Adenosine <=> ADP + AMP (R00185, EC 2.7.1.20). Catalysed by adenosine kinase: RW095_32765.
- Adenosine <=> Adenine. Adenosine + Orthophosphate <=> Adenine + alpha-D-Ribose 1-phosphate (R01561, EC 2.4.2.1). Catalysed by purine-nucleoside/S-methyl-5'-thioadenosine phosphorylase / adenosine deaminase: pgeF; purine/pyrimidine-nucleoside phosphorylase: RW095_16485.
- Xanthine => Xanthosine 5'-phosphate. Xanthosine 5'-phosphate + Diphosphate <=> Xanthine + 5-Phospho-alpha-D-ribose 1-diphosphate (R02142, EC 2.4.2.8). Catalysed by hypoxanthine phosphoribosyltransferase: RW095_32815.
- Xanthosine 5'-phosphate => Xanthosine. Xanthosine 5'-phosphate + H2O <=> Xanthosine + Orthophosphate (R02719, EC 3.1.3.5). Catalysed by 5'-nucleotidase: RW095_37150; 5'/3'-nucleotidase: surE.
- Xanthosine <=> Xanthine. Xanthosine + Orthophosphate <=> Xanthine + alpha-D-Ribose 1-phosphate (R02297, EC 2.4.2.1). Catalysed by purine/pyrimidine-nucleoside phosphorylase: RW095_16485.
- UTP => UMP. UTP + H2O <=> UMP + Diphosphate (R00662, EC 3.6.1.-). Catalysed by nucleoside triphosphate pyrophosphatase: RW095_40625; UTP pyrophosphatase: RW095_25020.
- CTP => CMP. CTP + H2O <=> CMP + Diphosphate (R00515, EC 3.6.1.-). Catalysed by nucleoside triphosphate pyrophosphatase: RW095_40625.
- XTP => Xanthosine 5'-phosphate. XTP + H2O <=> Xanthosine 5'-phosphate + Diphosphate (R02720, EC 3.6.1.66). Catalysed by XTP/dITP diphosphohydrolase: rdgB (RW095_22930).
- dIDP <=> dITP. ATP + dIDP <=> ADP + dITP (R03530, EC 2.7.4.6). Catalysed by nucleoside-diphosphate kinase: ndk.
- dITP => 2'-Deoxyinosine 5'-phosphate. dITP + H2O <=> 2'-Deoxyinosine 5'-phosphate + Diphosphate (R03531, EC 3.6.1.66). Catalysed by XTP/dITP diphosphohydrolase: rdgB.
- 2'-Deoxyinosine 5'-phosphate => Deoxyinosine. 2'-Deoxyinosine 5'-phosphate + H2O <=> Deoxyinosine + Orthophosphate (R12958, EC 3.1.3.5). Catalysed by 5'-nucleotidase: RW095_37150; 5'/3'-nucleotidase: surE.
- IDP <=> ITP. ATP + IDP <=> ADP + ITP (R00722, EC 2.7.4.6). Catalysed by nucleoside-diphosphate kinase: ndk.
- dAMP <=> dADP. ATP + dAMP <=> ADP + dADP (R01547, EC 2.7.4.3). Catalysed by adenylate kinase: adk.
- dAMP => Deoxyadenosine. dAMP + H2O <=> Deoxyadenosine + Orthophosphate (R02088, EC 3.1.3.5). Catalysed by 5'-nucleotidase: RW095_37150; 5'/3'-nucleotidase: surE.

## Modules complete in this genome
- Adenine ribonucleotide biosynthesis, IMP => ADP,ATP (M00049)
- Guanine ribonucleotide biosynthesis, IMP => GDP,GTP (M00050)
- Pyrimidine ribonucleotide biosynthesis, UMP => UDP/UTP,CDP/CTP (M00052)
- Deoxyribonucleotide biosynthesis, ADP/GDP/CDP/UDP => dATP/dGTP/dCTP/dUTP (M00053)
- Pyrimidine deoxyribonucleotide biosynthesis, UDP => dTTP (M00938)
- Guanine ribonucleotide degradation, GMP => Urate (M00959)
- Adenine ribonucleotide degradation, AMP => Urate (M00958)
